Ether lipid metabolism in Tannerella forsythia (strain ATCC 43037 / JCM 10827 / FDC 338)
Subsystem of Path2Models BMID000000140859, a genome-scale metabolic model of Tannerella forsythia (strain ATCC 43037 / JCM 10827 / FDC 338). It holds 4 reactions and 1 gene.
The model assigns no subsystems; reactions are grouped by the KEGG pathway of their KEGG reaction, so a group may be only a fragment of its pathway. Arrows are two-way because the pipeline did not curate directions.

reaction | equation | compartment | EC | gene rule | PMID
MNXR47457_i: Plasmanylcholine 2-acylhydrolase | 1-alkyl-sn-glycero-3-phosphocholine + fatty acid anion ⇌ 2-acyl-1-alkyl-sn-glycero-3-phosphocholine + H2O | intracellular | 3.1.1.4 | BFO_RS09545 [BFO_2191] | -
MNXR7814_i: Acyl-CoA:1-alkyl-sn-glycero-3-phosphocholine O-acyltransferase | 1-alkyl-sn-glycero-3-phosphocholine + acyl-CoA ⇌ CoA + 2-acyl-1-alkyl-sn-glycero-3-phosphocholine | intracellular | 2.3.1.23, 2.3.1.63 | BFO_RS09545 [BFO_2191] | -
MNXR36416_i: Plasmenylethanolamine 2-acylhydrolase | 1-(alk-1-enyl)-sn-glycero-3-phosphoethanolamine + fatty acid anion ⇌ 1-(alk-1-enyl)-2-acyl-sn-glycero-3-phosphoethanolamine + H2O | intracellular | 3.1.1.4 | BFO_RS09545 [BFO_2191] | -
MNXR26371_i: Acyl-CoA:1-alkenylglycerophosphoethanolamine O-acyltransferase | CoA + 1-(alk-1-enyl)-2-acyl-sn-glycero-3-phosphoethanolamine ⇌ acyl-CoA + 1-(alk-1-enyl)-sn-glycero-3-phosphoethanolamine | intracellular | 2.3.1.121 | BFO_RS09545 [BFO_2191] | -